Mada106 (Talon-Jost/SynCom): methylerythritol phosphate pathway II
Organism: an organism or community that the file does not name
13 reactions and 6 genes.

1. CTP: 2-C-Methyl-D-erythritol 4-phosphate cytidylyltransferase, EC 2.7.7.60
   CTP + 2-C-methyl-D-erythritol4-phosphate ⇌ PPi + 4--cytidine5-diphospho-2-C-methyl-D-erythritol  (cytosol)

2. ATP:4-(Cytidine 5'-diphospho)-2-C-methyl-D-erythritol 2-phosphotransferase, EC 2.7.1.148
   ATP + 4--cytidine5-diphospho-2-C-methyl-D-erythritol → H+ + ADP + 2-phospho-4--cytidine5-diphospho-2-C-methyl-D-erythritol  (cytosol)
   Genes: gnl_DSMZ_unitig_0_quiver_consensus_2550578_2549688

3. 2-Phospho-4-(cytidine 5'-diphospho)-2-C-methyl-D-erythritol CMP-lyase (cyclizing), EC 4.6.1.12
   2-phospho-4--cytidine5-diphospho-2-C-methyl-D-erythritol → CMP + 2-C-methyl-D-erythritol2-4-cyclodiphosphate  (cytosol)

4. (E)-4-hydroxy-3-methylbut-2-en-1-yl-diphosphate:protein-disulfide, EC 1.17.7.1, 1.17.4.3
   2-C-methyl-D-erythritol2-4-cyclodiphosphate + Protein dithiol → H2O + 1-Hydroxy-2-methyl-2-butenyl 4-diphosphate + Protein disulfide  (cytosol)
   Genes: gnl_DSMZ_unitig_0_quiver_consensus_1038501_1039643

5. isopentenyl-diphosphate:NAD(P)+ oxidoreductase, EC 1.17.7.4, 1.17.1.2
   H+ + NADPH + 1-Hydroxy-2-methyl-2-butenyl 4-diphosphate → H2O + NADP + Isopentenyldiphosphate  (cytosol)
   Genes: gnl_DSMZ_unitig_0_quiver_consensus_597442_598356

6. Isopentenyl-diphosphate delta3-delta2-isomerase, EC 5.3.3.2
   Isopentenyldiphosphate ⇌ DMAPP  (cytosol)

7. 1-hydroxy-2-methyl-2-(E)-butenyl 4-diphosphate reductase (dmpp), EC 1.17.7.4, 1.17.1.2
   H2O + NAD + DMAPP → H+ + NADH + 1-Hydroxy-2-methyl-2-butenyl 4-diphosphate  (cytosol)
   Genes: gnl_DSMZ_unitig_0_quiver_consensus_597442_598356

8. dimethyallyl diphosphate:NADP+ oxidoreductase, EC 1.17.7.4, 1.17.1.2
   H+ + NADPH + 1-Hydroxy-2-methyl-2-butenyl 4-diphosphate → H2O + NADP + DMAPP  (cytosol)
   Genes: gnl_DSMZ_unitig_0_quiver_consensus_597442_598356

9. isopentenyl-diphosphate:NAD+ oxidoreductase, EC 1.17.7.4, 1.17.1.2
   H+ + NADH + 1-Hydroxy-2-methyl-2-butenyl 4-diphosphate → H2O + NAD + Isopentenyldiphosphate  (cytosol)
   Genes: gnl_DSMZ_unitig_0_quiver_consensus_597442_598356

10. (E)-4-hydroxy-3-methylbut-2-enyl-diphosphate synthase, EC 1.17.7.3
   2 H+ + 2-C-methyl-D-erythritol2-4-cyclodiphosphate + 2 Reducedferredoxin → H2O + 1-Hydroxy-2-methyl-2-butenyl 4-diphosphate + 2 Oxidizedferredoxin  (cytosol)
   Genes: gnl_DSMZ_unitig_0_quiver_consensus_1038507_1039574

11. 1-Deoxy-D-xylulose-5-phosphate pyruvate-lyase (carboxylating), EC 2.2.1.7, 4.1.3.37
   H+ + Pyruvate + Glyceraldehyde3-phosphate → CO2 + 1-deoxy-D-xylulose5-phosphate  (cytosol)
   Genes: gnl_DSMZ_unitig_0_quiver_consensus_1396634_1398481

12. 1-Deoxy-D-xylulose-5-phosphate isomeroreductase, EC 1.1.1.267
   NADP + 2-C-methyl-D-erythritol4-phosphate ⇌ H+ + NADPH + 1-deoxy-D-xylulose5-phosphate  (cytosol)
   Genes: gnl_DSMZ_unitig_0_quiver_consensus_1035872_1037020

13. Isopentenyl phosphate isomerase, EC 5.3.3.2
   Isopentenyl phosphate ⇌ DMAP  (cytosol)